378_genome (pavan-kumar-s/community_modelling): oleate biosynthesis IV (anaerobic)
Organism: an organism or community that the file does not name
45 reactions and 4 genes.

reaction | equation | compartment | EC | gene rule | PMID
Dodecanoyl-[acyl-carrier protein]:malonyl-CoA C-acyltransferase(decarboxylating, oxoacyl- and enoyl-reducing) | H+ + NADH + (2E)-Dodecenoyl-[acp] → NAD + Dodecanoyl-ACP | cytosol | 2.3.1.86 | NODE_2_464042_465610 | -
dodecanoyl-[acyl-carrier-protein]:malonyl-[acyl-carrier-protein] C-acyltransferase (decarboxylating) | H+ + Dodecanoyl-ACP + Malonyl-acyl-carrierprotein- → CO2 + 3-oxotetradecanoyl-acp + ACP | cytosol | 2.3.1.180 | NODE_2_464042_465610 or NODE_1_2522421_2521420 or NODE_2_531589_532833 | -
(3R)-3-Hydroxybutanoyl-[acyl-carrier-protein] hydro-lyase | (R)-3-Hydroxybutanoyl-[acyl-carrier protein] → H2O + But-2-enoyl-[acyl-carrier protein] | cytosol | 4.2.1.59, 4.2.1.58, 4.2.1.60, 4.2.1.61 | NODE_1_2237914_2239296 | -
Butyryl-[acyl-carrier protein]:malonyl-CoA C-acyltransferase(decarboxylating, oxoacyl- and enoyl-reducing) | H+ + NADH + But-2-enoyl-[acyl-carrier protein] → NAD + Butyryl-ACP | cytosol | 2.3.1.86 | NODE_2_464042_465610 | -
butyryl-[acyl-carrier protein]:malonyl-[acyl-carrier-protein] C-acyltransferase (decarboxylating) | H+ + Butyryl-ACP + Malonyl-acyl-carrierprotein- → CO2 + 3-Oxohexanoyl-[acp] + ACP | cytosol | 2.3.1.180 | NODE_2_464042_465610 or NODE_1_2522421_2521420 or NODE_2_531589_532833 | -
3-hydroxyacyl-[acyl-carrier-protein] dehydratase (n-C4:0) | (R)-3-Hydroxyacyl-[acyl-carrier protein] ⇌ H2O + But-2-enoyl-[acyl-carrier protein] | cytosol | 4.2.1.59, 4.2.1.58, 4.2.1.60, 4.2.1.61 | NODE_1_2237914_2239296 | -
(3R)-3-Hydroxybutanoyl-[acyl-carrier-protein] hydro-lyase | D-3-Hydroxyhexanoyl-[acp] ⇌ H2O + (2E)-Hexenoyl-[acp] | cytosol | 4.2.1.59, 4.2.1.58, 4.2.1.60, 4.2.1.61 | NODE_2_464042_465610 or NODE_1_2237914_2239296 | -
Hexanoyl-[acyl-carrier protein]:malonyl-CoA C-acyltransferase(decarboxylating, oxoacyl- and enoyl-reducing) | H+ + NADH + (2E)-Hexenoyl-[acp] → NAD + Hexanoyl-ACP | cytosol | 2.3.1.86 | NODE_2_464042_465610 | -
hexanoyl-[acyl-carrier protein]:malonyl-[acyl-carrier-protein] C-acyltransferase (decarboxylating) | H+ + Hexanoyl-ACP + Malonyl-acyl-carrierprotein- → CO2 + 3-oxooctanoyl-acp + ACP | cytosol | 2.3.1.180 | NODE_2_464042_465610 or NODE_1_2522421_2521420 or NODE_2_531589_532833 | -
(3R)-3-Hydroxypalmitoyl-[acyl-carrier-protein] hydro-lyase | R-3-hydroxypalmitoyl-acyl-carrierprotein- ⇌ H2O + (2E)-Hexadecenoyl-[acp] | cytosol | 4.2.1.59, 4.2.1.58, 4.2.1.60, 4.2.1.61 | NODE_2_464042_465610 or NODE_1_2237914_2239296 | -
Hexadecanoyl-[acyl-carrier protein]:malonyl-CoA C-acyltransferase(decarboxylating, oxoacyl- and enoyl-reducing) | H+ + NADH + (2E)-Hexadecenoyl-[acp] → NAD + hexadecanoyl-acp | cytosol | 2.3.1.86 | NODE_2_464042_465610 | -
trans hexadecenoyl-[acp] reductase | H+ + NADH + (2E)-Hexadecenoyl-[acp] → NAD + Palmitoyl-ACP | cytosol | 1.3.1.9 | - | -
3-oxoacyl-[acyl-carrier-protein] synthase (n-C18:0) | H+ + Malonyl-acyl-carrierprotein- + Palmitoyl-ACP → CO2 + ACP + 3-Oxooctadecanoyl-[acyl-carrier protein] | cytosol | 2.3.1.179, 2.3.1.41 | NODE_2_531589_532833 | -
(3R)-3-Hydroxybutanoyl-[acyl-carrier-protein] hydro-lyase | (R)-3-Hydroxydecanoyl-[acyl-carrier protein] ⇌ H2O + (2E)-Decenoyl-[acp] | cytosol | 4.2.1.59, 4.2.1.58, 4.2.1.60, 4.2.1.61 | NODE_2_464042_465610 or NODE_1_2237914_2239296 | -
Decanoyl-[acyl-carrier protein]:malonyl-CoA C-acyltransferase(decarboxylating, oxoacyl- and enoyl-reducing) | H+ + NADH + (2E)-Decenoyl-[acp] → NAD + Decanoyl-ACP | cytosol | 2.3.1.86 | NODE_2_464042_465610 | -
Decanoyl-[acyl-carrier protein]:malonyl-[acyl-carrier-protein] C-acyltransferase (decarboxylating) | H+ + Decanoyl-ACP + Malonyl-acyl-carrierprotein- → CO2 + 3-oxododecanoyl-acp + ACP | cytosol | 2.3.1.180 | NODE_2_464042_465610 or NODE_1_2522421_2521420 or NODE_2_531589_532833 | -
(3R)-3-Hydroxybutanoyl-[acyl-carrier-protein] hydro-lyase | (R)-3-Hydroxyoctanoyl-[acyl-carrier protein] → H2O + (2E)-Octenoyl-[acp] | cytosol | 4.2.1.59, 4.2.1.58, 4.2.1.60, 4.2.1.61 | NODE_2_464042_465610 or NODE_1_2237914_2239296 | -
Octanoyl-[acyl-carrier protein]:malonyl-CoA C-acyltransferase(decarboxylating, oxoacyl- and enoyl-reducing) | H+ + NADH + (2E)-Octenoyl-[acp] → NAD + Octanoyl-ACP | cytosol | 2.3.1.86 | NODE_2_464042_465610 | -
Octanoyl-[acyl-carrier protein]:malonyl-[acyl-carrier-protein] C-acyltransferase (decarboxylating) | H+ + Octanoyl-ACP + Malonyl-acyl-carrierprotein- → CO2 + 3-oxodecanoyl-acp + ACP | cytosol | 2.3.1.180 | NODE_2_464042_465610 or NODE_1_2522421_2521420 or NODE_2_531589_532833 | -
(3R)-3-Hydroxypalmitoyl-[acyl-carrier-protein] hydro-lyase | HMA ⇌ H2O + (2E)-Tetradecenoyl-[acp] | cytosol | 4.2.1.59, 4.2.1.58, 4.2.1.60, 4.2.1.61 | NODE_2_464042_465610 or NODE_1_2237914_2239296 | -
Tetradecanoyl-[acyl-carrier protein]:malonyl-CoA C-acyltransferase(decarboxylating, oxoacyl- and enoyl-reducing) | H+ + NADH + (2E)-Tetradecenoyl-[acp] → NAD + Myristoyl-ACP | cytosol | 2.3.1.86 | NODE_2_464042_465610 | -
Tetradecanoyl-[acyl-carrier protein]:malonyl-[acyl-carrier-protein] C-acyltransferase (decarboxylating) | H+ + Myristoyl-ACP + Malonyl-acyl-carrierprotein- → CO2 + 3-oxohexadecanoyl-acp + ACP | cytosol | 2.3.1.180 | NODE_2_464042_465610 or NODE_1_2522421_2521420 or NODE_2_531589_532833 | -
acyl-[acyl-carrier-protein]:NAD+ oxidoreductase | H+ + NADH + trans-2,3-Dehydroacyl-[acyl-carrier protein] → NAD + Acyl-[acyl-carrier protein] | cytosol | 1.3.1.9 | - | -
(3R)-3-Hydroxypalmitoyl-[acyl-carrier protein] hydro-lyase | R-3-hydroxypalmitoyl-acyl-carrierprotein- ⇌ H2O + 2-Hexadecenoyl-[acyl-carrier protein] | cytosol | 4.2.1.59, 4.2.1.58, 4.2.1.60, 4.2.1.61 | NODE_1_2237914_2239296 | -
rxn07579 | H+ + NADH + (2E)-Octadecenoyl-[acp] → NAD + Stearoyl-[acyl-carrier protein] | cytosol | 1.3.1.9 | - | -
3-hydroxyacyl-[acyl-carrier-protein] dehydratase (n-C12:1) | (R)-3-hydroxy-cis-dodec-5-enoyl-[acyl-carrier protein] → H2O + trans-3-cis-5-dodecenoyl-[acyl-carrier protein] | cytosol | 4.2.1.59, 4.2.1.58, 4.2.1.60, 4.2.1.61 | NODE_1_2237914_2239296 | -
enoyl-[acyl-carrier-protein] reductase (NADH) (n-C12:1) | H+ + NADH + trans-3-cis-5-dodecenoyl-[acyl-carrier protein] ⇌ NAD + cis-dodec-5-enoyl-[acyl-carrier protein] | cytosol | 1.3.1.9 | - | -
3-oxoacyl-[acyl-carrier-protein] synthase (n-C14:1) | H+ + Malonyl-acyl-carrierprotein- + cis-dodec-5-enoyl-[acyl-carrier protein] → CO2 + ACP + 3-oxo-cis-myristol-7-eoyl-[acyl-carrier protein] | cytosol | 2.3.1.179, 2.3.1.41 | NODE_2_531589_532833 | -
3-hydroxyacyl-[acyl-carrier-protein] dehydratase (n-C14:1) | (R)-3-hydroxy-cis-myristol-7-eoyl-[acyl-carrier protein] → H2O + trans-3-cis-7-myristoleoyl-[acyl-carrier protein] | cytosol | 4.2.1.59, 4.2.1.58, 4.2.1.60, 4.2.1.61 | NODE_1_2237914_2239296 | -
enoyl-[acyl-carrier-protein] reductase (NADH) (n-C14:1) | H+ + NADH + trans-3-cis-7-myristoleoyl-[acyl-carrier protein] ⇌ NAD + Tetradecenoyl-ACP | cytosol | 1.3.1.9 | - | -
3-oxoacyl-[acyl-carrier-protein] synthase (n-C16:1) | H+ + Malonyl-acyl-carrierprotein- + Tetradecenoyl-ACP → CO2 + ACP + 3-oxo-cis-palm-9-eoyl-[acyl-carrier protein] | cytosol | 2.3.1.179, 2.3.1.41 | NODE_2_531589_532833 | -
3-hydroxyacyl-[acyl-carrier-protein] dehydratase (n-C16:1) | (R)-3-hydroxy-cis-palm-9-eoyl-[acyl-carrier protein] → H2O + trans-3-cis-9-palmitoleoyl-[acyl-carrier protein] | cytosol | 4.2.1.59, 4.2.1.58, 4.2.1.60, 4.2.1.61 | NODE_1_2237914_2239296 | -
enoyl-[acyl-carrier-protein] reductase (NADH) (n-C16:1) | H+ + NADH + trans-3-cis-9-palmitoleoyl-[acyl-carrier protein] ⇌ NAD + Hexadecenoyl-ACP | cytosol | 1.3.1.9 | - | -
3-oxoacyl-[acyl-carrier-protein] synthase (n-C18:1) | H+ + Malonyl-acyl-carrierprotein- + Hexadecenoyl-ACP → CO2 + ACP + 3-oxo-cis-vacc-11-enoyl-[acyl-carrier protein] | cytosol | 2.3.1.179, 2.3.1.41 | NODE_2_531589_532833 | -
3-hydroxyacyl-[acyl-carrier-protein] dehydratase (n-C18:0) | R-3-Hydroxyoctadecanoyl-acyl-carrierprotein- → H2O + trans-octadec-2-enoyl-[acyl-carrier protein] | cytosol | 4.2.1.59, 4.2.1.58, 4.2.1.60, 4.2.1.61 | NODE_1_2237914_2239296 | -
3-hydroxyacyl-[acyl-carrier-protein] dehydratase (n-C18:1) | (R)-3-hydroxy-cis-vacc-11-enoyl-[acyl-carrier protein] → H2O + trans-3-cis-11-vacceoyl-[acyl-carrier protein] | cytosol | 4.2.1.59, 4.2.1.58, 4.2.1.60, 4.2.1.61 | NODE_1_2237914_2239296 | -
enoyl-[acyl-carrier-protein] reductase (NADH) (n-C18:1) | H+ + NADH + trans-3-cis-11-vacceoyl-[acyl-carrier protein] ⇌ NAD + Octadecenoyl-ACP | cytosol | 1.3.1.9 | - | -
3-oxoacyl-[acyl-carrier-protein] synthase (n-C12:1) | H+ + Malonyl-acyl-carrierprotein- + cis-dec-3-enoyl-[acyl-carrier protein] → CO2 + ACP + 3-oxo-cis-dodec-5-enoyl-[acyl-carrier protein] | cytosol | 2.3.1.179, 2.3.1.41 | NODE_2_531589_532833 | -
b-ketoacyl synthetase (Iso-C14:0) | 12 H+ + 8 NADPH + 4 Malonyl-acyl-carrierprotein- + Iso-C6:0 ACP → 4 CO2 + 4 H2O + 8 NADP + 4 ACP + Iso-C14:0 ACP | cytosol | 2.3.1.179, 2.3.1.41 | NODE_2_531589_532833 | -
b-ketoacyl synthetase (Iso-C15:0) | 12 H+ + 8 NADPH + 4 Malonyl-acyl-carrierprotein- + Iso-C7:0 ACP → 4 CO2 + 4 H2O + 8 NADP + 4 ACP + iso-C15:0 ACP | cytosol | 2.3.1.179, 2.3.1.41 | NODE_2_531589_532833 | -
b-ketoacyl synthetase (C15:0) | 15 H+ + 10 NADPH + 5 Malonyl-acyl-carrierprotein- + Fatty Acid (n-C5:0 ACP) → 5 CO2 + 5 H2O + 10 NADP + 5 ACP + pentadecanoyl-ACP (n-C15:0ACP) | cytosol | 2.3.1.179, 2.3.1.41 | NODE_2_531589_532833 | -
b-ketoacyl synthetase (Iso-C16:0) | 15 H+ + 10 NADPH + 5 Malonyl-acyl-carrierprotein- + Iso-C6:0 ACP → 5 CO2 + 5 H2O + 10 NADP + 5 ACP + Iso-C16:0 ACP | cytosol | 2.3.1.179, 2.3.1.41 | NODE_2_531589_532833 | -
b-ketoacyl synthetase (C17:0) | 18 H+ + 12 NADPH + 6 Malonyl-acyl-carrierprotein- + Fatty Acid (n-C5:0 ACP) → 6 CO2 + 6 H2O + 12 NADP + 6 ACP + heptadecanoyl-ACP (n-C17:0ACP) | cytosol | 2.3.1.179, 2.3.1.41 | NODE_2_531589_532833 | -
MALONYL-ACPDECARBOX-RXN | H+ + Malonyl-acyl-carrierprotein- → CO2 + Acetyl-ACP | cytosol | 2.3.1.179, 2.3.1.41 | NODE_2_531589_532833 | -
Acyl-[acyl-carrier-protein]:malonyl-[acyl-carrier-protein] C-acyltransferase (decarboxylating) | H+ + Malonyl-acyl-carrierprotein- + Acetyl-ACP → CO2 + Acetoacetyl-ACP + ACP | cytosol | 2.3.1.180 | NODE_2_464042_465610 or NODE_1_2522421_2521420 or NODE_2_531589_532833 | -

Genes: NODE_2_464042_465610, NODE_1_2237914_2239296, NODE_1_2522421_2521420, NODE_2_531589_532833